# Cardiolipin Biosynthesis CL(i-12:0/a-13:0/a-21:0/i-17:0)[rac] (SMP0356903)

Organism: Homo sapiens
Category: Metabolite Pathway / Metabolic

## Description
Cardiolipin (CL) is an important component of the inner mitochondrial membrane where it constitutes about 20% of the total lipid composition. It is essential for the optimal function of numerous enzymes that are involved in mitochondrial energy metabolism (Wikipedia). Cardiolipin biosynthesis occurs mainly in the mitochondria, but there also exists an alternative synthesis route for CDP-diacylglycerol that takes place in the endoplasmic reticulum. This second route may supplement this pathway. All membrane-localized enzymes are coloured dark green in the image. First, dihydroxyacetone phosphate (or glycerone phosphate) from glycolysis is used by the cytosolic enzyme glycerol-3-phosphate dehydrogenase [NAD(+)] to synthesize sn-glycerol 3-phosphate. Second, the mitochondrial outer membrane enzyme glycerol-3-phosphate acyltransferase esterifies an acyl-group to the sn-1 position of sn-glycerol 3-phosphate to form 1-acyl-sn-glycerol 3-phosphate (lysophosphatidic acid or LPA). Third, the enzyme 1-acyl-sn-glycerol-3-phosphate acyltransferase converts LPA into phosphatidic acid (PA or 1,2-diacyl-sn-glycerol 3-phosphate) by esterifying an acyl-group to the sn-2 position of the glycerol backbone. PA is then transferred to the inner mitochondrial membrane to continue cardiolipin synthesis. Fourth, magnesium-dependent phosphatidate cytidylyltransferase catalyzes the conversion of PA into CDP-diacylglycerol. Fifth, CDP-diacylglycerol--glycerol-3-phosphate 3-phosphatidyltransferase synthesizes phosphatidylglycerophosphate (PGP). Sixth, phosphatidylglycerophosphatase and protein-tyrosine phosphatase dephosphorylates PGP to form phosphatidylglycerol (PG). Last, cardiolipin synthase catalyzes the synthesis of cardiolipin by transferring a phosphatidyl group from a second CDP-diacylglycerol to PG. It requires a divalent metal cation cofactor.

## Reactions among these elements
1. Dihydroxyacetone phosphate + NADH => Glycerol 3-phosphate + NAD; catalysed by Glycerol-3-phosphate dehydrogenase [NAD(+)], cytoplasmic (GPD1)
2. Isododecanoyl-CoA + Glycerol 3-phosphate => Coenzyme A + LysoPA(i-12:0/0:0); catalysed by Glycerol-3-phosphate acyltransferase (GPAM)
3. LysoPA(i-12:0/0:0) + Anteisotridecanoyl-CoA => PA(i-12:0/a-13:0) + Coenzyme A; catalysed by 1-Acyl-sn-glycerol-3-phosphate acyltransferase epsilon (AGPAT5)
4. Cytidine triphosphate + PA(i-12:0/a-13:0) => Pyrophosphate + CDP-DG(i-12:0/a-13:0); catalysed by Phosphatidate cytidylyltransferase 2 (CDS2)
5. CDP-DG(i-12:0/a-13:0) + Glycerol 3-phosphate => PGP(i-12:0/a-13:0) + Cytidine monophosphate; catalysed by CDP-diacylglycerol--glycerol-3-phosphate 3-phosphatidyltransferase, mitochondrial (PGS1)

## Proteins
Glycerol-3-phosphate dehydrogenase [NAD(+)], cytoplasmic (GPD1, P21695); 1-Acyl-sn-glycerol-3-phosphate acyltransferase epsilon (AGPAT5, Q9NUQ2); Phosphatidate cytidylyltransferase 2 (CDS2, O95674); CDP-diacylglycerol--glycerol-3-phosphate 3-phosphatidyltransferase, mitochondrial (PGS1, Q32NB8); Phosphatidylglycerophosphatase and protein-tyrosine phosphatase 1 (PTPMT1, Q8WUK0); Cardiolipin synthase (CRLS1, Q9UJA2); Glycerol-3-phosphate acyltransferase

## Genes in the diagram
GPAM

## Metabolites
Anteisotridecanoyl-CoA; CDP-DG(a-21:0/i-17:0); CDP-DG(i-12:0/a-13:0); Coenzyme A; Cytidine monophosphate; Cytidine triphosphate; Dihydroxyacetone phosphate; Glycerol 3-phosphate; Hydrogen Ion; Isododecanoyl-CoA; LysoPA(i-12:0/0:0); NAD; NADH; PA(i-12:0/a-13:0); PG(16:0/16:0); PGP(i-12:0/a-13:0); Phosphate; Pyrophosphate; Water

## References
PMID 16678169, PMID 21173190, PMID 22409430, PMID 16460752, PMID 24549054, PMID 7772607, PMID 14702039, PMID 17974005